Gut microbiome atlas model msp_0350: genome-scale metabolic model of Fournierella massiliensis (metagenomic species pangenome msp_0350)
An automatically built model of a metagenomic species pangenome from the Human Gut Microbiome Atlas. It has no gene rules.

The model has 1467 reactions, 1442 metabolites and 0 genes. Metabolites by compartment: cytosol 1290, boundary 151, extracellularC 1.
The model file names no subsystems; reactions are grouped by the subsystem or pathway that their identifiers have in BiGG, VMH, KEGG or MetaCyc, so a group may be only a fragment of its pathway.

Subsystems (reactions, genes):
- Reactions with no subsystem: 435, 0
- Transport: 162, 0
- Exchange and demand reactions: 141, 0
- Purine metabolism: 59, 0
- Pyrimidine metabolism: 45, 0
- Fatty acid biosynthesis: 24, 0
- Glycolysis / Gluconeogenesis: 22, 0
- Arginine and proline metabolism: 22, 0
- Galactose metabolism: 22, 0
- Cysteine and methionine metabolism: 20, 0
- Starch and sucrose metabolism: 19, 0
- Porphyrin and chlorophyll metabolism: 19, 0
- Aminoacyl-tRNA biosynthesis: 18, 0
- Amino sugar and nucleotide sugar metabolism: 17, 0
- Glycine, serine and threonine metabolism: 17, 0
- Terpenoid backbone biosynthesis: 16, 0
- Nicotinate and nicotinamide metabolism: 15, 0
- Glycerolipid metabolism: 15, 0
- Steroid hormone biosynthesis: 15, 0
- Alanine, aspartate and glutamate metabolism: 14, 0
- Lysine biosynthesis: 14, 0
- Phenylalanine, tyrosine and tryptophan biosynthesis: 14, 0
- One carbon pool by folate: 13, 0
- Pentose phosphate pathway: 11, 0
- Drug metabolism - other enzymes: 11, 0
- Pantothenate and CoA biosynthesis: 10, 0
- Pyruvate metabolism: 10, 0
- Thiamine metabolism: 10, 0
- Glycerophospholipid metabolism: 10, 0
- Histidine metabolism: 10, 0
- Citrate cycle (TCA cycle): 9, 0
- Propanoate metabolism: 9, 0
- Primary bile acid biosynthesis: 9, 0
- Pentose and glucuronate interconversions: 8, 0
- Tryptophan metabolism: 8, 0
- Valine, leucine and isoleucine biosynthesis: 8, 0
- Peptidoglycan biosynthesis: 8, 0
- Methane metabolism: 7, 0
- Streptomycin biosynthesis: 7, 0
- Glyoxylate and dicarboxylate metabolism: 7, 0
- Vitamin B6 metabolism: 6, 0
- Glutathione metabolism: 6, 0
- Ubiquinone and other terpenoid-quinone biosynthesis: 6, 0
- Riboflavin metabolism: 5, 0
- Phenylalanine metabolism: 5, 0
- Valine, leucine and isoleucine degradation: 5, 0
- Butanoate metabolism: 5, 0
- Fructose and mannose metabolism: 5, 0
- Ascorbate and aldarate metabolism: 5, 0
- Sphingolipid metabolism: 5, 0
- Chloroalkane and chloroalkene degradation: 5, 0
- Lysine degradation: 4, 0
- Folate biosynthesis: 4, 0
- Selenocompound metabolism: 4, 0
- Nitrogen metabolism: 3, 0
- D-Glutamine and D-glutamate metabolism: 3, 0
- Synthesis and degradation of ketone bodies: 3, 0
- Inositol phosphate metabolism: 3, 0
- Benzoate degradation: 3, 0
- D-Arginine and D-ornithine metabolism: 3, 0
- Penicillin and cephalosporin biosynthesis: 3, 0
- Lipopolysaccharide biosynthesis: 3, 0
- Taurine and hypotaurine metabolism: 2, 0
- D-Alanine metabolism: 2, 0
- Sulfur metabolism: 2, 0
- Carbon fixation in photosynthetic organisms: 2, 0
- Biotin metabolism: 2, 0
- Cyanoamino acid metabolism: 2, 0
- Tyrosine metabolism: 2, 0
- Aminobenzoate degradation: 2, 0
- Phosphonate and phosphinate metabolism: 2, 0
- Polyketide sugar unit biosynthesis: 2, 0
- Naphthalene degradation: 2, 0
- Glycosphingolipid biosynthesis - ganglio series: 2, 0
- (aminomethyl)phosphonate degradation: 1, 0
- glucose and glucose-1-phosphate degradation: 1, 0
- S-methyl-5-thio-alpha-D-ribose 1-phosphate degradation II: 1, 0
- beta-Alanine metabolism: 1, 0
- beta-alanine biosynthesis II: 1, 0
- choline-O-sulfate degradation: 1, 0
- succinoglycan biosynthesis: 1, 0
- sedoheptulose bisphosphate bypass: 1, 0
- L-lysine biosynthesis I: 1, 0
- glycocholate metabolism (bacteria): 1, 0
- methylglyoxal degradation VI: 1, 0
- superpathway of seleno-compound metabolism: 1, 0
- enterobacterial common antigen biosynthesis: 1, 0
- lactose degradation II: 1, 0
- Phenylpropanoid biosynthesis: 1, 0
- Chlorocyclohexane and chlorobenzene degradation: 1, 0
- Limonene and pinene degradation: 1, 0
- Biosynthesis of ansamycins: 1, 0
- Biosynthesis of vancomycin group antibiotics: 1, 0
- Bisphenol degradation: 1, 0
- Metabolism of xenobiotics by cytochrome P450: 1, 0
- long-chain fatty acid activation: 1, 0
- Fatty Acid Degradation: 1, 0
- N-Glycan biosynthesis: 1, 0
- S-adenosyl-L-methionine cycle I: 1, 0
- Ether lipid metabolism: 1, 0
- UREA CYCLE: 1, 0
- vancomycin resistance I: 1, 0
- Biosynthesis of unsaturated fatty acids: 1, 0
- superpathway of cytosolic glycolysis (plants), pyruvate dehydrogenase and TCA cycle: 1, 0
- superpathway of fatty acid biosynthesis II (plant): 1, 0
- spermine and spermidine degradation I: 1, 0
- superpathway of phospholipid biosynthesis I (bacteria): 1, 0
- fructoselysine and psicoselysine degradation: 1, 0
- Drug metabolism - cytochrome P450: 1, 0
- sulfide oxidation III (persulfide dioxygenase): 1, 0
- ketogluconate metabolism: 1, 0
- ATP biosynthesis: 1, 0
- L-leucine degradation I: 1, 0

Biomass reaction Biomass_Bacteria: 54.613 H2O + 59.98 ATP + 0.001787 NAD + 4.5e-05 NADH + 0.000335 NADPH + 0.000112 NADP + 0.000168 CoA + 0.01128 NH3 + 0.000223 FAD + 0.000223 Pyridoxal phosphate + 0.000223 S-Adenosyl-L-methionine + 0.000279 Acetyl-CoA + 0.2557 L-Glutamate + 0.000223 Heme + 0.003008 Mn2+ + 0.5953 Glycine + 0.003008 Zn2+ + 0.4991 L-Alanine + 0.2091 GTP + 0.3334 L-Lysine + 0.2342 L-Aspartate + 0.000223 GSH + 0.00376 Sulfate + 0.2874 L-Arginine + 0.1298 CTP + 0.2557 L-Glutamine + 0.2097 L-Serine + 0.000223 TPP + 0.003008 Cu2+ + 0.1493 L-Methionine + 0.1401 UTP + 0.004512 Ca2+ + 0.05523 L-Tryptophan + 0.18 L-Phenylalanine + 0.134 L-Tyrosine + 3.1e-05 Malonyl-CoA + 9.8e-05 Succinyl-CoA + 0.08899 L-Cysteine + 0.000223 Tetrahydrofolate + 0.004512 Cl- + 0.4378 L-Leucine + 0.02481 dATP + 0.03327 Putrescine + 0.0921 L-Histidine + 0.000223 5-10-Methylenetetrahydrofolate + 0.2148 L-Proline + 0.2342 L-Asparagine + 0.003008 Co2+ + 0.4119 L-Valine + 0.2465 L-Threonine + 0.000223 10-Formyltetrahydrofolate + 0.000223 Chorismate + 0.000223 Riboflavin + 0.02561 dGTP + 0.007519 Mg + 0.006744 Spermidine + 0.2823 L-Isoleucine + 0.000223 5-Methyltetrahydrofolate + 0.02561 dCTP + 0.02481 TTP + 0.000223 Siroheme + 5.5e-05 Bactoprenyl diphosphate + 0.006767 Fe2+ + 0.006767 fe3 + 0.001345 two linked disacharide tripeptide murein units (uncrosslinked, middle of chain) + 0.000605 two disacharide linked murein units, tripeptide crosslinked tetrapeptide (A2pm->D-ala) (middle of chain) + 0.005381 two linked disacharide tetrapeptide murein units (uncrosslinked, middle of chain) + 0.005448 two disacharide linked murein units, tetrapeptide corsslinked tetrapeptide (A2pm->D-ala) (middle of chain) + 0.000673 three disacharide linked murein units (tetrapeptide crosslinked tetrapeptide (A2pm->D-ala) & tetrapeptide corsslinked tetrapeptide (A2pm->D-ala)) (middle of chain) => 59.81 ADP + 58.8062 Phosphate + 0.7498 PPi + 59.81 H+ + Biomass